GCF_022132425.1 (pascalaldo/bigg_models_data): Valine, leucine, and isoleucine metabolism
Organism: an organism or community that the file does not name
17 reactions and 15 genes.
The model file names no subsystems; reactions are grouped by the subsystem or pathway that their identifiers have in BiGG, VMH, KEGG or MetaCyc, so a group may be only a fragment of its pathway.

1. Dihydroxy-acid dehydratase (2,3-dihydroxy-3-methylbutanoate) (DHAD1), EC 4.2.1.9
   (R)-2,3-Dihydroxy-3-methylbutanoate → 3-Methyl-2-oxobutanoate + H2O  (cytosol)
   Genes: CLOINNGCF_022132425_04435

2. 2-isopropylmalate synthase (IPPS), EC 2.3.3.13
   3-Methyl-2-oxobutanoate + Acetyl-CoA + H2O → 3-Carboxy-3-hydroxy-4-methylpentanoate + CoA + H+  (cytosol)
   Genes: CLOINNGCF_022132425_11445

3. 2-isopropylmalate hydratase (IPPMIb), EC 4.2.1.33
   2-Isopropylmaleate + H2O ⇌ 3-Carboxy-3-hydroxy-4-methylpentanoate  (cytosol)
   Genes: CLOINNGCF_022132425_11435 and CLOINNGCF_022132425_11440

4. Valine transaminase (VALTA), EC 2.6.1.42, 2.6.1.6
   2-Oxoglutarate + L-Valine ⇌ 3-Methyl-2-oxobutanoate + L-Glutamate  (cytosol)
   Genes: CLOINNGCF_022132425_08135

5. Valine-pyruvate aminotransferase (VPAMTr), EC 2.6.1.66
   3-Methyl-2-oxobutanoate + L-Alanine ⇌ Pyruvate + L-Valine  (cytosol)
   Genes: CLOINNGCF_022132425_04495

6. 2-aceto-2-hydroxybutanoate synthase (ACHBS), EC 2.2.1.6
   2-Oxobutanoate + H+ + Pyruvate → (S)-2-Aceto-2-hydroxybutanoate + CO2  (cytosol)
   Genes: CLOINNGCF_022132425_04420 or CLOINNGCF_022132425_19235 or CLOINNGCF_022132425_19240 or (CLOINNGCF_022132425_04420 and CLOINNGCF_022132425_19235) or (CLOINNGCF_022132425_19235 and CLOINNGCF_022132425_19240)

7. Ketol-acid reductoisomerase (2-Acetolactate) (KARA2), EC 1.1.1.86
   (S)-2-Aceto-2-hydroxybutanoate + H+ + NADPH ⇌ (R)-2,3-Dihydroxy-3-methylpentanoate + NADP+  (cytosol)
   Genes: CLOINNGCF_022132425_04430

8. Dihydroxy-acid dehydratase (2,3-dihydroxy-3-methylpentanoate) (DHAD2), EC 4.2.1.9
   (R)-2,3-Dihydroxy-3-methylpentanoate → (S)-3-Methyl-2-oxopentanoate + H2O  (cytosol)
   Genes: CLOINNGCF_022132425_04435

9. Isoleucine transaminase (ILETA), EC 2.6.1.42
   2-Oxoglutarate + L-Isoleucine ⇌ (S)-3-Methyl-2-oxopentanoate + L-Glutamate  (cytosol)
   Genes: CLOINNGCF_022132425_08135

10. Leucine transaminase (LEUTA), EC 2.6.1.42, 2.6.1.6, 2.6.1.67
   2-Oxoglutarate + L-Leucine ⇌ 4-Methyl-2-oxopentanoate + L-Glutamate  (cytosol)
   Genes: CLOINNGCF_022132425_08135

11. Acetolactate synthase (ACLS), EC 2.2.1.6
   H+ + 2 Pyruvate → (S)-2-Acetolactate + CO2  (cytosol)
   Genes: CLOINNGCF_022132425_04420 or CLOINNGCF_022132425_19235 or CLOINNGCF_022132425_19240 or (CLOINNGCF_022132425_19235 and CLOINNGCF_022132425_19240)

12. Ketol-acid reductoisomerase (2,3-dihydroxy-3-methylbutanoate) (KARA1), EC 1.1.1.383, 1.1.1.86
   (R)-2,3-Dihydroxy-3-methylbutanoate + NADP+ ⇌ (S)-2-Acetolactate + H+ + NADPH  (cytosol)
   Genes: CLOINNGCF_022132425_04430

13. 3-isopropylmalate dehydrogenase (IPMD), EC 1.1.1.85
   3-Carboxy-2-hydroxy-4-methylpentanoate + NAD+ → 3-Carboxy-4-methyl-2-oxopentanoate + H+ + NADH  (cytosol)
   Genes: CLOINNGCF_022132425_10495 or CLOINNGCF_022132425_11430

14. 2-Oxo-4-methyl-3-carboxypentanoate decarboxylation (OMCDC), EC 1.1.1.85
   3-Carboxy-4-methyl-2-oxopentanoate + H+ → 4-Methyl-2-oxopentanoate + CO2  (cytosol)
   Genes: CLOINNGCF_022132425_10495 or CLOINNGCF_022132425_11430 (can also be spontaneous)

15. 3-isopropylmalate dehydratase (IPPMIa), EC 4.2.1.33
   3-Carboxy-2-hydroxy-4-methylpentanoate ⇌ 2-Isopropylmaleate + H2O  (cytosol)
   Genes: CLOINNGCF_022132425_11435 and CLOINNGCF_022132425_11440

16. MB2CFO
   FAD + 2-methylbutanoyl-CoA → Trans-2-Methylbut-2-enoyl-CoA + FADH2 + 4 H+  (cytosol)
   Genes: CLOINNGCF_022132425_16810

17. L-threonine deaminase (THRD_L), EC 4.3.1.19
   L-Threonine → 2-Oxobutanoate + Ammonium  (cytosol)
   Genes: CLOINNGCF_022132425_04415 or CLOINNGCF_022132425_20075